One subsystem of Cup4G11_base (Unsaif/metabolic_modelling_advancements), a genome-scale metabolic model of an organism or community that the file does not name: 9 reactions and 6 genes.
The model file names no subsystems; reactions are grouped by the subsystem or pathway that their identifiers have in BiGG, VMH, KEGG or MetaCyc, so a group may be only a fragment of its pathway.

1. D alanyl aminopeptidase, EC 3.4.13.22
   D-Alanyl-D-alanine + H2O => 2 D-Alanine  (extracellular space)
   Genes: WP_043346995.1

2. Dihydroxy acid dehydratase  2 3 dihydroxy 3 methylpentanoate
   (R)-2,3-Dihydroxy-3-methylpentanoate => H2O + R 2 Oxo 3 methylpentanoate  (cytosol)
   Genes: WP_043356250.1

3. Isoleucine dehydrogenase, EC 1.4.1.20, 1.4.1.9
   H2O + L-Isoleucine + NAD+ <=> H+ + NADH + Ammonium + R 2 Oxo 3 methylpentanoate  (cytosol)
   Genes: WP_043346313.1

4. Gamma glutamyltransferase, EC 3.4.19, 3.4.19.13
   Reduced glutathione + H2O <=> Cys-Gly + L-Glutamate  (extracellular space)
   Genes: WP_043353305.1

5. Histidinol phosphate transaminase, EC 2.6.1.9
   L-Glutamate + 3-(Imidazol-4-yl)-2-oxopropyl phosphate => 2-Oxoglutarate + H+ + L-Histidinol phosphate  (cytosol)
   Genes: WP_043351363.1

6. Methylmalonate semialdehyde dehydrogenase  acylating
   CoA + NAD+ + S Methylmalonate semialdehyde => CO2 + NADH + Propanoyl-CoA  (cytosol)

7. 5 deoxyribos 5 ylhomocysteinase, EC 4.4.1.21
   H2O + S-Ribosyl-L-homocysteine => L-Homocysteine + D-Ribose  (cytosol)

8. L methionine R oxide reductase  trdrd
   Reduced thioredoxin + L methionine R oxide => H2O + L-Methionine + Oxidized thioredoxin  (cytosol)
   Genes: WP_043346672.1

9. L methionine R oxide  H2O2
   Hydrogen peroxide + L-Methionine => H2O + L methionine R oxide  (cytosol)
   Genes: WP_043346672.1

Subsystem: Amino acids and related molecules